One subsystem of AGORA2 Clostridium hathewayi WAL 18680, a genome-scale metabolic model of Clostridium hathewayi WAL 18680, version 2.01: 17 reactions and 19 genes.

1. Deoxylimonate A-ring-lactonohydrolase
   Deoxylimonate + H2O ⇌ Deoxylimononic acid D-ring-lactone + H+  (cytosol)
   Genes: HMPREF9473_RS04655 or HMPREF9473_RS01560 or WP_006778292.1 or WP_006771611.1 or HMPREF9473_RS02500 or HMPREF9473_RS00230

2. Gamma-Coniceine reductase
   gamma-Coniceine + NADPH ⇌ Coniine + NADP+  (cytosol)
   Genes: WP_034858394.1

3. hydroxycinnamoyl-CoA:anthocyanidin 3,5-diglucoside 5-O-glucoside-6-O-hydroxycinnamoyltransferase
   Caffeoyl-CoA + Pelargonidin 3,5-di-beta-D-glucoside ⇌ CoA + H+ + Pelargonidin 3-glucoside 5-caffeoylglucoside  (cytosol)
   Genes: HMPREF9473_RS11885

4. hydroxycinnamoyl-CoA:anthocyanidin 3,5-diglucoside 5-O-glucoside-6-O-hydroxycinnamoyltransferase
   Caffeoyl-CoA + Delphinidin 3,5-diglucoside ⇌ CoA + Delphinidin 3-glucoside 5-caffoyl-glucoside + H+  (cytosol)
   Genes: HMPREF9473_RS11885

5. hydroxycinnamoyl-CoA:anthocyanidin 3,5-diglucoside 5-O-glucoside-6-O-hydroxycinnamoyltransferase
   4-coumaroyl-CoA(4-) + Pelargonidin 3,5-di-beta-D-glucoside ⇌ Pelargonidin 3-O-beta-D-glucoside 5-O-(6-coumaroyl-beta-D-glucoside) + CoA  (cytosol)
   Genes: HMPREF9473_RS11885

6. hydroxycinnamoyl-CoA:anthocyanidin 3,5-diglucoside 5-O-glucoside-6-O-hydroxycinnamoyltransferase
   4-coumaroyl-CoA(4-) + Delphinidin 3,5-diglucoside ⇌ Delphinidin 3-O-beta-D-glucoside 5-O-(6-coumaroyl-beta-D-glucoside) + CoA  (cytosol)
   Genes: HMPREF9473_RS11885

7. hydroxycinnamoyl-CoA:anthocyanidin 3,5-diglucoside 5-O-glucoside-6-O-hydroxycinnamoyltransferase
   Caffeoyl-CoA + Cyanin ⇌ Cyanidin 3-glucoside 5-caffeoylglucoside + CoA + H+  (cytosol)
   Genes: HMPREF9473_RS11885

8. hydroxycinnamoyl-CoA:anthocyanidin 3,5-diglucoside 5-O-glucoside-6-O-hydroxycinnamoyltransferase
   4-coumaroyl-CoA(4-) + Cyanin ⇌ Cyanidin 3-O-beta-D-glucoside 5-O-(6-coumaroyl-beta-D-glucoside) + CoA  (cytosol)
   Genes: HMPREF9473_RS11885

9. 4-Methylumbelliferyl-acetate acylhydrolase
   4-Methylumbelliferyl acetate + H2O ⇌ Acetate + H+ + Hymecromone  (cytosol)
   Genes: WP_006780810.1 or WP_006779799.1 or WP_006781199.1

10. (R)-mandelate:NAD+ 2-oxidoreductase
   NAD+ + (R)-Mandelate ⇌ Benzoylformate + H+ + NADH  (cytosol)
   Genes: WP_006780350.1 or HMPREF9473_RS11860

11. (R)-(+)-Citronellal:NAD+ Oxidoreductase
   H2O + NAD+ + (R)-(+)-Citronellal ⇌ Citronellate + 2 H+ + NADH  (cytosol)
   Genes: HMPREF9473_RS11860 or WP_006780350.1

12. (S)-(-)-Citronellal:NAD+ Oxidoreductase
   H2O + NAD+ + (S)-3,7-Dimethyloct-6-enal ⇌ Citronellate + 2 H+ + NADH  (cytosol)
   Genes: WP_006780350.1 or HMPREF9473_RS11860

13. S-Adenosyl-L-methionine:5,7,4-trihydroxyflavone 4-O-methyltransferase
   S-Adenosyl-L-methionine + Apigenin ⇌ Acacetin + S-Adenosyl-L-homocysteine + H+  (cytosol)
   Genes: HMPREF9473_RS24715

14. thiomorpholine-3-carboxylate:NADP+ 5,6-oxidoreductase
   NADP+ + Thiomorpholine 3-carboxylate ⇌ 3,4-Dehydrothiomorpholine-3-carboxylate + H+ + NADPH  (cytosol)
   Genes: WP_006781966.1 or WP_006781177.1 or WP_006782686.1 or WP_006779936.1

15. thiomorpholine-3-carboxylate:NAD+ 5,6-oxidoreductase
   NAD+ + Thiomorpholine 3-carboxylate ⇌ 3,4-Dehydrothiomorpholine-3-carboxylate + H+ + NADH  (cytosol)
   Genes: WP_006781177.1 or WP_006782686.1 or WP_006781966.1 or WP_006779936.1

16. violaxanthin-neoxanthin isomerase (epoxide-opening)
   Violaxanthin ⇌ Neoxanthin  (cytosol)
   Genes: WP_006780211.1

17. violaxanthin-neoxanthin isomerase (epoxide-opening)
   9-cis-Neoxanthin ⇌ 9-cis-Violaxanthin  (cytosol)
   Genes: WP_006780211.1

Subsystem: Flavonoid, isoflavonoid, and polyphenol metabolism